Pathway: Ribosome - Paenibacillus polymyxa SQR-21
KEGG pathway ppq03010
Organism: Paenibacillus polymyxa SQR-21 (Prokaryotes > Bacteria > Bacilli > Paenibacillus)
Derived from the reference map by orthology, which does not show that the pathway is active here.
Class: Genetic Information Processing > Translation

## Genes
PPSQR21_000100: 16S ribosomal RNA [K01977]
PPSQR21_000850: 16S ribosomal RNA [K01977]
PPSQR21_001470: 16S ribosomal RNA [K01977]
PPSQR21_003490: 16S ribosomal RNA [K01977]
PPSQR21_003770: 16S ribosomal RNA [K01977]
PPSQR21_004610: 16S ribosomal RNA [K01977]
PPSQR21_008120: 16S ribosomal RNA [K01977]
PPSQR21_022150: 16S ribosomal RNA [K01977]
PPSQR21_023820: 16S ribosomal RNA [K01977]
PPSQR21_038900: 16S ribosomal RNA [K01977]
PPSQR21_042590: 16S ribosomal RNA [K01977]
PPSQR21_044950: 16S ribosomal RNA [K01977]
PPSQR21_045730: 16S ribosomal RNA [K01977]
PPSQR21_000110: 23S ribosomal RNA [K01980]
PPSQR21_000860: 23S ribosomal RNA [K01980]
PPSQR21_001510: 23S ribosomal RNA [K01980]
PPSQR21_003500: 23S ribosomal RNA [K01980]
PPSQR21_003780: 23S ribosomal RNA [K01980]
PPSQR21_004620: 23S ribosomal RNA [K01980]
PPSQR21_008130: 23S ribosomal RNA [K01980]
PPSQR21_022160: 23S ribosomal RNA [K01980]
PPSQR21_023830: 23S ribosomal RNA [K01980]
PPSQR21_038890: 23S ribosomal RNA [K01980]
PPSQR21_042580: 23S ribosomal RNA [K01980]
PPSQR21_044910: 23S ribosomal RNA [K01980]
PPSQR21_045710: 23S ribosomal RNA [K01980]
PPSQR21_000120: 5S ribosomal RNA [K01985]
PPSQR21_000870: 5S ribosomal RNA [K01985]
PPSQR21_001480: 5S ribosomal RNA [K01985]
PPSQR21_003510: 5S ribosomal RNA [K01985]
PPSQR21_003790: 5S ribosomal RNA [K01985]
PPSQR21_004630: 5S ribosomal RNA [K01985]
PPSQR21_008140: 5S ribosomal RNA [K01985]
PPSQR21_022170: 5S ribosomal RNA [K01985]
PPSQR21_023840: 5S ribosomal RNA [K01985]
PPSQR21_038880: 5S ribosomal RNA [K01985]
PPSQR21_044900: 5S ribosomal RNA [K01985]
PPSQR21_044940: 5S ribosomal RNA [K01985]
PPSQR21_045700: 5S ribosomal RNA [K01985]
rpsA (PPSQR21_029250): RNA binding s1 domain-containing protein [K02945]
rpsB (PPSQR21_019980): 30S ribosomal protein S2 [K02967]
rpsC (PPSQR21_045300): 30S ribosomal protein S3 [K02982]
rpsD (PPSQR21_031100): 30S ribosomal protein S4 [K02986]
rpsE (PPSQR21_045190): 30S ribosomal protein S5 [K02988]
rpsF (PPSQR21_051570): 30S ribosomal protein S6 [K02990]
rpsG (PPSQR21_045400): 30S ribosomal protein S7 [K02992]
rpsH (PPSQR21_045220): 30S ribosomal protein S8 [K02994]
rpsI (PPSQR21_045040): 30S ribosomal protein S9 [K02996]
rpsJ (PPSQR21_045370): 30S ribosomal protein S10 [K02946]
rpsK (PPSQR21_045090): 30S ribosomal protein S11 [K02948]
rpsL (PPSQR21_045410): ribosomal protein s12 [K02950]
rpsM (PPSQR21_045100): 30S ribosomal protein S13 [K02952]
rpsN (PPSQR21_021850): ribosomal protein s14 [K02954]
PPSQR21_045230: 30S ribosomal protein S14 [K02954]
rpsO (PPSQR21_020170): 30S ribosomal protein S15 [K02956]
rpsP (PPSQR21_019360): 30S ribosomal protein S16 [K02959]
rpsQ (PPSQR21_045270): 30S ribosomal protein S17 [K02961]
rpsR (PPSQR21_051550): 30S ribosomal protein S18 [K02963]
rpsS (PPSQR21_045320): 30S ribosomal protein S19 [K02965]
rpsT (PPSQR21_034410): 30S ribosomal protein S20 [K02968]
rpsU (PPSQR21_034090): rpsU [K02970]
rPL14A (PPSQR21_045130): RNA polymerase alpha subunit-like ribosomal protein [K02875]
rplA (PPSQR21_045480): 50S ribosomal protein L1 [K02863]
rplB (PPSQR21_045330): 50S ribosomal protein L2 [K02886]
rplC (PPSQR21_045360): 50S ribosomal protein L3 [K02906]
rplD (PPSQR21_045350): 50S ribosomal protein L4 [K02926]
rplE (PPSQR21_045240): 50S ribosomal protein L5 [K02931]
rplF (PPSQR21_045210): 50S ribosomal protein L6 [K02933]
PPSQR21_045420: ribosomal protein l7ae [K07590]
rplI (PPSQR21_051430): 50S ribosomal protein L9 [K02939]
rplJ (PPSQR21_045470): 50S ribosomal protein L10 [K02864]
rplK (PPSQR21_045490): 50S ribosomal protein L11 [K02867]
PPSQR21_023050: hypothetical protein [K02935]
rplL (PPSQR21_045460): 50S ribosomal protein L7/L12 [K02935]
rplM (PPSQR21_045050): 50S ribosomal protein L13 [K02871]
rplN (PPSQR21_045260): 50S ribosomal protein L14 [K02874]
rplO (PPSQR21_045170): 50S ribosomal protein L15 [K02876]
rplP (PPSQR21_045290): 50S ribosomal protein L16 [K02878]
rplQ (PPSQR21_045070): 50S ribosomal protein L17 [K02879]
rplR (PPSQR21_045200): 50S ribosomal protein L18 [K02881]
rplS (PPSQR21_019400): 50S ribosomal protein L19 [K02884]
rplT (PPSQR21_014400): ribosomal protein l20 [K02887]
rplU (PPSQR21_039010): 50S ribosomal protein L21 [K02888]
rplV (PPSQR21_045310): 50S ribosomal protein L22 [K02890]
rplW (PPSQR21_045340): DNA polymerase iii, delta prime subunit [K02892]
rplX (PPSQR21_045250): 50S ribosomal protein L24 [K02895]
rplY (PPSQR21_037700): ribosomal 5S rRNA e-loop binding protein ctc/l25/tl5 [K02897]
rpmA (PPSQR21_038990): 50S ribosomal protein L27 [K02899]
rpmB (PPSQR21_030720): 50S ribosomal protein L28 [K02902]
rpmC (PPSQR21_045280): ribosomal protein l29 [K02904]
rpmD (PPSQR21_045180): 50S ribosomal protein L30 [K02907]
rpmE (PPSQR21_001400): 50S ribosomal protein L31 [K02909]
PPSQR21_022110: 50S ribosomal protein L31 [K02909]
rpmF (PPSQR21_019220): 50S ribosomal protein L32 [K02911]
rpmG (PPSQR21_022100): 50S ribosomal protein L33 [K02913]
rpmH (PPSQR21_051740): rpmH [K02914]
rpmI (PPSQR21_014390): 50S ribosomal protein L35 [K02916]
rpmJ (PPSQR21_045110): 50S ribosomal protein L36 [K02919]
